One subsystem of KBase model GCF_000017005.1, a genome-scale metabolic model of Streptococcus gordonii str. Challis substr. CH1: 3 reactions and 3 genes.
The model file names no subsystems; reactions are grouped by the subsystem or pathway that their identifiers have in BiGG, VMH, KEGG or MetaCyc, so a group may be only a fragment of its pathway.

1. ATP:D-fructose-6-phosphate 1-phosphotransferase, EC 2.7.1.11
   ATP + D-fructose-6-phosphate <=> ADP + H+ + D-fructose-1,6-bisphosphate  (cytosol)
   Genes: SGO_RS06575

2. D-Fructose-1,6-bisphosphate 1-phosphohydrolase, EC 3.1.3.11
   H2O + D-fructose-1,6-bisphosphate => Phosphate + D-fructose-6-phosphate  (cytosol)
   Genes: SGO_RS03990

3. D-fructose-1,6-bisphosphate D-glyceraldehyde-3-phosphate-lyase (glycerone-phosphate-forming), EC 4.1.2.13
   D-fructose-1,6-bisphosphate <=> Glycerone-phosphate + Glyceraldehyde3-phosphate  (cytosol)
   Genes: SGO_RS08555

Genes: SGO_RS06575, SGO_RS03990, SGO_RS08555

Subsystem: Methane metabolism